Pantothenate and CoA biosynthesis in an organism or community that the file does not name
Subsystem of bin23.mdl (vicru93/Community-scale-metabolic-modelling-in-AD), a genome-scale metabolic model of an organism or community that the file does not name. It holds 3 reactions.
The model file names no subsystems; reactions are grouped by the subsystem or pathway that their identifiers have in BiGG, VMH, KEGG or MetaCyc, so a group may be only a fragment of its pathway.

reaction | equation | compartment | EC | gene rule | PMID
rxn06023_c0: CoA:apo-[acyl-carrier-protein] pantetheinephosphotransferase | CoA + apo-ACP -> Adenosine 3-5-bisphosphate + ACP | cytosol | 2.7.8.-, 2.7.8.7 | - | -
rxn02186_c0: 2,3-Dihydroxy-3-methylbutanoate:NADP+ oxidoreductase (isomerizing) | NADPH + H+ + ALCTT -> NADP + 2,3-Dihydroxy-isovalerate | cytosol | 1.1.1.86 | - | -
rxn00898_c0: 2,3-Dihydroxy-3-methylbutanoate hydro-lyase | 2,3-Dihydroxy-isovalerate -> 3-Methyl-2-oxobutanoate + H2O | cytosol | 4.2.1.9 | - | -